Pyrimidine metabolism in Corynebacterium terpenotabidum Y-11
Subsystem of KBase model GCF_000418365.1, a genome-scale metabolic model of Corynebacterium terpenotabidum Y-11. It holds 30 reactions and 27 genes.
The model file names no subsystems; reactions are grouped by the subsystem or pathway that their identifiers have in BiGG, VMH, KEGG or MetaCyc, so a group may be only a fragment of its pathway.

1. ATP:CMP phosphotransferase (rxn00364_c0), EC 2.7.4.14, 2.7.4.25
   ATP + CMP + H+ <-> ADP + CDP  (cytosol)
   Genes: A606_RS05340
   KEGG R00512

2. 2'-Deoxycytidine diphosphate:oxidized-thioredoxin 2'-oxidoreductase (rxn06076_c0), EC 1.17.4.1
   CDP + trdrd -> H2O + dCDP + trdox  (cytosol)
   Genes: A606_RS03270 and A606_RS03255 and A606_RS03260
   KEGG R02024

3. ATP:dCDP phosphotransferase (rxn01673_c0), EC 2.7.4.6
   ATP + dCDP <-> ADP + dCTP  (cytosol)
   Genes: A606_RS03680
   KEGG R02326

4. dCTP aminohydrolase (rxn01672_c0), EC 3.5.4.13
   H2O + H+ + dCTP -> NH3 + dUTP  (cytosol)
   Genes: A606_RS01340
   KEGG R02325

5. ATP:dUDP phosphotransferase (rxn01678_c0), EC 2.7.4.6
   ATP + dUDP <-> ADP + dUTP  (cytosol)
   Genes: A606_RS03680
   KEGG R02331

6. dUTP nucleotidohydrolase (rxn01519_c0), EC 3.6.1.19, 3.6.1.23
   H2O + dUTP -> PPi + 2 H+ + dUMP  (cytosol)
   Genes: A606_RS06445
   KEGG R02100

7. 5,10-Methylenetetrahydrofolate:dUMP C-methyltransferase (rxn01520_c0), EC 2.1.1.45
   5-10-Methylenetetrahydrofolate + dUMP -> dTMP + Dihydrofolate  (cytosol)
   Genes: A606_RS02965
   KEGG R02101

8. ATP:dTMP phosphotransferase (rxn01513_c0), EC 2.7.4.12, 2.7.4.13, 2.7.4.9
   ATP + H+ + dTMP <-> ADP + dTDP  (cytosol)
   Genes: A606_RS08940
   KEGG R02094

9. ATP:dTDP phosphotransferase (rxn01512_c0), EC 2.7.4.6
   ATP + dTDP <-> ADP + TTP  (cytosol)
   Genes: A606_RS03680
   KEGG R02093

10. ATP:dCMP phosphotransferase (rxn01219_c0), EC 2.7.4.14, 2.7.4.25
   ATP + H+ + dCMP <-> ADP + dCDP  (cytosol)
   Genes: A606_RS05340
   KEGG R01665

11. NADPH:oxidized-thioredoxin oxidoreductase (rxn05289_c0), EC 1.6.4.5, 1.8.1.9
   NADPH + H+ + trdox <-> NADP + trdrd  (cytosol)
   Genes: A606_RS03160 and A606_RS12140
   KEGG R02016

12. 2'-Deoxyuridine 5'-diphosphate:oxidized-thioredoxin 2'-oxidoreductase (rxn06075_c0), EC 1.17.4.1
   UDP + trdrd -> H2O + dUDP + trdox  (cytosol)
   Genes: A606_RS03270 and A606_RS03255 and A606_RS03260
   KEGG R02018

13. ATP:CDP phosphotransferase (rxn00409_c0), EC 2.7.4.6
   ATP + CDP <-> ADP + CTP  (cytosol)
   Genes: A606_RS03680
   KEGG R00570

14. UTP:ammonia ligase(ADP-forming) (rxn00410_c0), EC 6.3.4.2
   ATP + NH3 + UTP <-> ADP + Phosphate + CTP + 2 H+  (cytosol)
   Genes: A606_RS05305
   KEGG R00571

15. CTP aminohydrolase (rxn00407_c0), EC 3.5.4.13
   H2O + CTP + H+ -> NH3 + UTP  (cytosol)
   Genes: A606_RS01340
   KEGG R00568

16. UTP:L-glutamine amido-ligase (ADP-forming) (rxn00412_c0), EC 6.3.4.2
   H2O + ATP + L-Glutamine + UTP -> ADP + Phosphate + L-Glutamate + CTP + 2 H+  (cytosol)
   Genes: A606_RS05305
   KEGG R00573

17. ATP:UDP phosphotransferase (rxn00117_c0), EC 2.7.4.6
   ATP + UDP <-> ADP + UTP  (cytosol)
   Genes: A606_RS03680
   KEGG R00156

18. Orotidine-5'-phosphate:diphosphate phospho-alpha-D-ribosyl-transferase (rxn01362_c0), EC 2.4.2.10
   PRPP + Orotate -> PPi + H+ + Orotidylic acid  (cytosol)
   Genes: A606_RS01545
   KEGG R01870

19. orotidine-5'-phosphate carboxy-lyase (UMP-forming) (rxn00710_c0), EC 4.1.1.23
   H+ + Orotidylic acid -> CO2 + UMP  (cytosol)
   Genes: A606_RS06070
   KEGG R00965

20. ATP:UMP phosphotransferase (rxn00119_c0), EC 2.7.4.14, 2.7.4.22, 2.7.4.4
   ATP + H+ + UMP -> ADP + UDP  (cytosol)
   KEGG R00158

21. (S)-Dihydroorotate amidohydrolase (rxn01465_c0), EC 3.5.2.3
   H2O + S-Dihydroorotate <-> H+ + N-Carbamoyl-L-aspartate  (cytosol)
   Genes: A606_RS06085
   KEGG R01993

22. ITP:cytidine 5'-phosphotransferase (rxn00707_c0), EC 2.7.1.48
   ITP + Cytidine <-> CMP + H+ + IDP  (cytosol)
   Genes: A606_RS05340
   KEGG R00962

23. thymidine:phosphate deoxy-alpha-D-ribosyltransferase (rxn01146_c0), EC 2.4.2.2, 2.4.2.4
   Phosphate + Thymidine <-> Thymine + deoxyribose-1-phosphate  (cytosol)
   Genes: A606_RS11860
   KEGG R01570

24. deoxyuridine:orthophosphate 2-deoxy-D-ribosyltransferase (rxn01799_c0), EC 2.4.2.1, 2.4.2.23, 2.4.2.3
   Phosphate + Deoxyuridine <-> Uracil + deoxyribose-1-phosphate  (cytosol)
   Genes: A606_RS09130
   KEGG R02484

25. uracil hydro-lyase (adding D-ribose 5-phosphate;pseudouridine-5'-phosphate-forming) (rxn00776_c0), EC 3.2.-.-, 4.2.1.70
   Uracil + ribose-5-phosphate -> H2O + Pseudouridine 5'-phosphate  (cytosol)
   Genes: (A606_RS06745 and A606_RS09700) or (A606_RS05335 and A606_RS04870)
   KEGG R01055

26. UMP:diphosphate phospho-alpha-D-ribosyltransferase (rxn00711_c0), EC 2.4.2.9
   Uracil + PRPP -> PPi + H+ + UMP  (cytosol)
   Genes: A606_RS09145 and A606_RS06095
   KEGG R00966

27. hydrogen-carbonate:L-glutamine amido-ligase (ADP-forming, carbamate-phosphorylating) (rxn00414_c0), EC 6.3.5.5
   H2O + 2 ATP + L-Glutamine + H2CO3 -> 2 ADP + Phosphate + L-Glutamate + 2 H+ + Carbamoylphosphate  (cytosol)
   Genes: A606_RS06080 and A606_RS06075
   KEGG R00575

28. Carbamoyl-phosphate:L-aspartate carbamoyltransferase (rxn01018_c0), EC 2.1.3.2
   L-Aspartate + Carbamoylphosphate -> Phosphate + H+ + N-Carbamoyl-L-aspartate  (cytosol)
   Genes: A606_RS06090
   KEGG R01397

29. Deoxycytidine aminohydrolase (rxn01800_c0), EC 3.5.4.14, 3.5.4.5
   H2O + H+ + Deoxycytidine -> NH3 + Deoxyuridine  (cytosol)
   Genes: A606_RS11865
   KEGG R02485

30. Cytidine aminohydrolase (rxn01368_c0), EC 3.5.4.5
   H2O + H+ + Cytidine -> NH3 + Uridine  (cytosol)
   Genes: A606_RS11865
   KEGG R01878